D-Glutamine and D-glutamate metabolism in Campylobacter jejuni subsp. doylei
Subsystem of 32021.6 (emmamglass/PATHGENN), a genome-scale metabolic model of Campylobacter jejuni subsp. doylei. It holds 3 reactions and 3 genes.
The model file names no subsystems; reactions are grouped by the subsystem or pathway that their identifiers have in BiGG, VMH, KEGG or MetaCyc, so a group may be only a fragment of its pathway.
Identifiers like cjd:JJD26997_0680 are KEGG genes, often of other species, which seem to stand in for this genome's matching genes.

1. UDP-N-acetylmuramate:L-alanine ligase (ADP-forming), EC 6.3.2.8
   L-Alanine + UDP-MurNAc + ATP → UDP-N-acetylmuramoyl-L-alanine + ADP + Phosphate + H+  (cytosol)
   Genes: cjd:JJD26997_0680

2. UDP-N-acetylmuramoyl-L-alanine:D-glutamate ligase(ADP-forming), EC 6.3.2.9
   UDP-N-acetylmuramoyl-L-alanine + ATP + D-Glutamate → UDP-N-acetylmuramoyl-L-alanyl-D-glutamate + ADP + Phosphate + H+  (cytosol)
   Genes: cjd:JJD26997_1512

3. Glutamate Racemase, EC 5.1.1.3
   L-Glutamate ⇌ D-Glutamate  (cytosol)
   Genes: cjd:JJD26997_2013

Genes: cjd:JJD26997_0680, cjd:JJD26997_2013, cjd:JJD26997_1512